Pathway: Fructose and mannose metabolism - Helicobacter pylori Shi417
KEGG pathway hhr00051
Organism: Helicobacter pylori Shi417 (Prokaryotes > Bacteria > Campylobacterota > Helicobacter)
The steps and any description are KEGG's general ones. This genome's genes are matched to them by orthology.
Class: Metabolism > Carbohydrate metabolism

GDP-L-Fuc biosynthesis, GDP-Man => GDP-L-Fuc (module M01016, complete in this genome)
1. GDP-mannose => GDP-4-dehydro-6-deoxy-D-mannose. GDP-mannose <=> GDP-4-dehydro-6-deoxy-D-mannose + H2O (R00888, EC 4.2.1.47). Catalysed by GDPmannose 4,6-dehydratase: HPSH417_00195.
2. GDP-4-dehydro-6-deoxy-D-mannose => GDP-L-fucose. GDP-L-fucose + NADP+ <=> GDP-4-dehydro-6-deoxy-D-mannose + NADPH + H+ (R05692, EC 1.1.1.271). Catalysed by GDP-L-fucose synthase: HPSH417_00200.

GDP-Man biosynthesis, Man => GDP-Man (module M01015, partly present)
1. D-Mannose => D-Mannose 6-phosphate. Reaction R01326. No gene is listed for this step.
2. D-Mannose 6-phosphate <=> D-Mannose 1-phosphate (R01818, EC 5.4.2.8). Catalysed by phosphomannomutase / phosphoglucomutase: HPSH417_06265.
3. D-Mannose 1-phosphate => GDP-mannose. GTP + D-Mannose 1-phosphate <=> Diphosphate + GDP-mannose (R00885, EC 2.7.7.13). Catalysed by mannose-1-phosphate guanylyltransferase: HPSH417_00190.

Further reactions
  D-Fructose 1,6-bisphosphate => D-Fructose 6-phosphate. D-Fructose 1,6-bisphosphate + H2O <=> D-Fructose 6-phosphate + Orthophosphate (R00762, EC 3.1.3.11). Catalysed by fructose-1,6-bisphosphatase I: HPSH417_07750.
  D-Fructose 1,6-bisphosphate <=> D-Glyceraldehyde 3-phosphate. D-Fructose 1,6-bisphosphate <=> Glycerone phosphate + D-Glyceraldehyde 3-phosphate (R01068, EC 4.1.2.13). Catalysed by fructose-bisphosphate aldolase, class II: HPSH417_00865.
  D-Glyceraldehyde 3-phosphate <=> Glycerone phosphate (R01015, EC 5.3.1.1). Catalysed by triosephosphate isomerase (TIM): tpiA (HPSH417_00970).
  D-Fructose 1-phosphate <=> Glycerone phosphate + D-Glyceraldehyde (R02568, EC 4.1.2.13). Catalysed by fructose-bisphosphate aldolase, class II: HPSH417_00865.
  L-Fuculose 1-phosphate => (S)-Lactaldehyde + Glycerone phosphate. L-Fuculose 1-phosphate <=> Glycerone phosphate + (S)-Lactaldehyde (R02262, EC 4.1.2.17). Catalysed by L-fuculose-phosphate aldolase: HPSH417_00540.
  D-Allose 6-phosphate <=> D-Allulose 6-phosphate (R09030, EC 5.3.1.6). Catalysed by ribose 5-phosphate isomerase B: HPSH417_02755.

Modules complete in this genome
  GDP-L-Fuc biosynthesis, GDP-Man => GDP-L-Fuc (M01016)
